Cardiolipin Biosynthesis CL(8:0/13:0/24:0/24:0) (SMP0228646)

Organism: Homo sapiens
Category: Metabolite Pathway / Metabolic

Summary
Cardiolipin (CL) is an important component of the inner mitochondrial membrane where it constitutes about 20% of the total lipid composition. It is essential for the optimal function of numerous enzymes that are involved in mitochondrial energy metabolism (Wikipedia). Cardiolipin biosynthesis occurs mainly in the mitochondria, but there also exists an alternative synthesis route for CDP-diacylglycerol that takes place in the endoplasmic reticulum. This second route may supplement this pathway. All membrane-localized enzymes are coloured dark green in the image. First, dihydroxyacetone phosphate (or glycerone phosphate) from glycolysis is used by the cytosolic enzyme glycerol-3-phosphate dehydrogenase [NAD(+)] to synthesize sn-glycerol 3-phosphate. Second, the mitochondrial outer membrane enzyme glycerol-3-phosphate acyltransferase esterifies an acyl-group to the sn-1 position of sn-glycerol 3-phosphate to form 1-acyl-sn-glycerol 3-phosphate (lysophosphatidic acid or LPA). Third, the enzyme 1-acyl-sn-glycerol-3-phosphate acyltransferase converts LPA into phosphatidic acid (PA or 1,2-diacyl-sn-glycerol 3-phosphate) by esterifying an acyl-group to the sn-2 position of the glycerol backbone. PA is then transferred to the inner mitochondrial membrane to continue cardiolipin synthesis. Fourth, magnesium-dependent phosphatidate cytidylyltransferase catalyzes the conversion of PA into CDP-diacylglycerol. Fifth, CDP-diacylglycerol--glycerol-3-phosphate 3-phosphatidyltransferase synthesizes phosphatidylglycerophosphate (PGP). Sixth, phosphatidylglycerophosphatase and protein-tyrosine phosphatase dephosphorylates PGP to form phosphatidylglycerol (PG). Last, cardiolipin synthase catalyzes the synthesis of cardiolipin by transferring a phosphatidyl group from a second CDP-diacylglycerol to PG. It requires a divalent metal cation cofactor.

Reactions among these elements
1. Dihydroxyacetone phosphate + NADH => Glycerol 3-phosphate + NAD; enzyme: Glycerol-3-phosphate dehydrogenase [NAD(+)], cytoplasmic (GPD1)
2. Octanoyl-CoA + Glycerol 3-phosphate => Coenzyme A + LysoPA(8:0/0:0); enzyme: Glycerol-3-phosphate acyltransferase (GPAM)
3. LysoPA(8:0/0:0) + Tridecanoyl-CoA => Coenzyme A + PA(8:0/13:0); enzyme: 1-Acyl-sn-glycerol-3-phosphate acyltransferase epsilon

Proteins
Glycerol-3-phosphate dehydrogenase [NAD(+)], cytoplasmic (GPD1, P21695); 1-Acyl-sn-glycerol-3-phosphate acyltransferase epsilon (AGPAT5, Q9NUQ2); Phosphatidate cytidylyltransferase 2 (CDS2, O95674); CDP-diacylglycerol--glycerol-3-phosphate 3-phosphatidyltransferase, mitochondrial (PGS1, Q32NB8); Phosphatidylglycerophosphatase and protein-tyrosine phosphatase 1 (PTPMT1, Q8WUK0); Cardiolipin synthase (CRLS1, Q9UJA2); Glycerol-3-phosphate acyltransferase

Genes in the diagram
GPAM

Metabolites
CDP-DG(24:0/24:0); Coenzyme A; Cytidine monophosphate; Cytidine triphosphate; Dihydroxyacetone phosphate; Glycerol 3-phosphate; Hydrogen Ion; LysoPA(8:0/0:0); NAD; NADH; Octanoyl-CoA; PA(8:0/13:0); PG(16:0/16:0); Phosphate; Pyrophosphate; Tridecanoyl-CoA; Water

References
PMID 16678169, PMID 21173190, PMID 22409430, PMID 18238778, PMID 16460752, PMID 24549054, PMID 7772607, PMID 14702039, PMID 17974005